Glycolysis / Gluconeogenesis in an organism or community that the file does not name
Subsystem of iMK_draft06 (jdtibochab/sensitivityAnalysis), a genome-scale metabolic model of an organism or community that the file does not name. It holds 5 reactions and 23 genes.
The model file names no subsystems; reactions are grouped by the subsystem or pathway that their identifiers have in BiGG, VMH, KEGG or MetaCyc, so a group may be only a fragment of its pathway.

1. Glucose-6-phosphate isomerase (G6PI_1), EC 5.1.3.15, 5.3.1.9
   Alpha-D-glucose 6 phosphate ⇌ Beta D glucose 6 phosphate  (cytosol)
   Genes: CylT015938-RA

2. Glucose-6-phosphate isomerase, chloroplast (G6PIh), EC 5.1.3.15, 5.3.1.9
   Alpha-D-glucose 6 phosphate ⇌ Beta D glucose 6 phosphate  (chloroplast)
   Genes: CylT015938-RA

3. Glyceraldehyde-3-phosphate dehydrogenase (NAD). flagellar (GAPDHf), EC 1.2.1.12, 1.2.1.59
   Glyceraldehyde 3-phosphate + NAD+ + Phosphate ⇌ 3-Phospho-D-glyceroyl phosphate + H+ + NADH  (flagellum)
   Genes: CylT004133-RA or CylT004334-RA or CylT004713-RA or CylT005397-RA or CylT005399-RA or CylT007464-RA or CylT007645-RA or CylT007778-RA or CylT010907-RA or CylT011533-RA or CylT012423-RA or CylT019089-RA or CylT020562-RA or CylT020563-RA or CylT021585-RA or CylT021586-RA or CylT022831-RA

4. Glyceraldehyde 3-phosphate dehydrogenase (NAD) (GAPDHh), EC 1.2.1.12, 1.2.1.59
   Glyceraldehyde 3-phosphate + NAD+ + Phosphate ⇌ 3-Phospho-D-glyceroyl phosphate + H+ + NADH  (chloroplast)
   Genes: CylT004133-RA or CylT004334-RA or CylT004713-RA or CylT005397-RA or CylT005399-RA or CylT007464-RA or CylT007645-RA or CylT007778-RA or CylT010907-RA or CylT011533-RA or CylT012423-RA or CylT019089-RA or CylT020562-RA or CylT020563-RA or CylT021585-RA or CylT021586-RA or CylT022831-RA

5. Phosphoglycerate mutase, flagellar (PGMf), EC 5.4.2.1, 5.4.2.11, 5.4.2.12
   3-Phospho-D-glycerate ⇌ D-Glycerate 2-phosphate  (flagellum)
   Genes: CylT000159-RA or CylT009078-RA or CylT009079-RA or CylT013235-RA or CylT016670-RA